Transport, Inner Membrane in an organism or community that the file does not name
Subsystem of model (aimeepotter/Gc_GENRE_2022), a genome-scale metabolic model of an organism or community that the file does not name. It holds 24 reactions and 12 genes.
The model file names no subsystems; reactions are grouped by the subsystem or pathway that their identifiers have in BiGG, VMH, KEGG or MetaCyc, so a group may be only a fragment of its pathway.

1. Acetate reversible transport via proton symport (periplasm) (ACt2rpp)
   Acetate [periplasm] + H [periplasm] <=> Acetate [cytosol] + H [cytosol]
   Genes: Orphan
   MetaNetX MNXR95429

2. Adenine transport via proton symport (reversible) (periplasm) (ADEt2rpp)
   Adenine [periplasm] + H [periplasm] => Adenine [cytosol] + H [cytosol]
   Genes: NGO2009
   Rhea 28719, 28720; MetaNetX MNXR95446

3. CO2 transporter via diffusion (periplasm) (CO2tpp)
   CO2 [cytosol] => CO2 [periplasm]
   Genes: Sgene
   MetaNetX MNXR96810

4. Glycolate transport via proton symport, reversible (periplasm) (GLYCLTt2rpp)
   Glycolate [cytosol] + H [cytosol] => Glycolate [periplasm] + H [periplasm]
   Genes: NGO1449
   Rhea 29411, 29412; MetaNetX MNXR100334

5. Glycine transport in via proton symport (periplasm) (GLYt2pp)
   Glycine [periplasm] + Sodium [periplasm] => Glycine [cytosol] + Sodium [cytosol]
   Genes: NGO1807 or NGO1787 or NGO1290
   Rhea 28899, 28900; MetaNetX MNXR100368

6. Guanine transport in via proton symport (periplasm) (GUAt2pp)
   Guanine [periplasm] + H [periplasm] => Guanine [cytosol] + H [cytosol]
   Genes: NGO2009
   MetaNetX MNXR100466

7. H2O transport via diffusion (periplasm) (H2Otpp)
   H2O [cytosol] => H2O [periplasm]
   Genes: Sgene
   Rhea 29667, 29668; MetaNetX MNXR98641

8. Phosphatidate transport via ABC system (n-C12:0, periplasm) (PA120abcpp)
   ATP [cytosol] + H2O [cytosol] + 1-2-didodecanoyl-sn-glycerol-3-phosphate [cytosol] => ADP [cytosol] + H [cytosol] + 1-2-didodecanoyl-sn-glycerol-3-phosphate [periplasm] + Phosphate [cytosol]
   Genes: NGO1682 and NGO1801
   MetaNetX MNXR102304

9. Phosphatidate transport via ABC system (n-C14:1, periplasm) (PA141abcpp)
   ATP [cytosol] + H2O [cytosol] + 1-2-ditetradec-7-enoyl-sn-glycerol-3-phosphate [cytosol] => ADP [cytosol] + H [cytosol] + 1-2-ditetradec-7-enoyl-sn-glycerol-3-phosphate [periplasm] + Phosphate [cytosol]
   Genes: NGO1682 and NGO1801
   MetaNetX MNXR102306

10. Phosphatidate transport via ABC system (n-C16:0, periplasm) (PA160abcpp)
   ATP [cytosol] + H2O [cytosol] + 1-2-dihexadecanoyl-sn-glycerol-3-phosphate [cytosol] => ADP [cytosol] + H [cytosol] + 1-2-dihexadecanoyl-sn-glycerol-3-phosphate [periplasm] + Phosphate [cytosol]
   Genes: NGO1682 and NGO1801
   MetaNetX MNXR102307

11. Phosphatidate transport via ABC system (n-C18:0, periplasm) (PA180abcpp)
   ATP [cytosol] + H2O [cytosol] + 1-2-dioctadecanoyl-sn-glycerol-3-phosphate [cytosol] => ADP [cytosol] + H [cytosol] + 1-2-dioctadecanoyl-sn-glycerol-3-phosphate [periplasm] + Phosphate [cytosol]
   Genes: NGO1682 and NGO1801
   MetaNetX MNXR102309

12. Phosphatidylethanolamine transport via ABC system (n-C12:0, periplasm) (PE120abcpp)
   ATP [cytosol] + H2O [cytosol] + phosphatidylethanolamine-didodecanoyl-n-C120 [cytosol] => ADP [cytosol] + H [cytosol] + phosphatidylethanolamine-didodecanoyl-n-C120 [periplasm] + Phosphate [cytosol]
   Genes: NGO1682 and NGO1801
   MetaNetX MNXR102441

13. Phosphatidylethanolamine transport via ABC system (n-C14:0, periplasm) (PE140abcpp)
   ATP [cytosol] + H2O [cytosol] + phosphatidylethanolamine-ditetradecanoyl-n-C140 [cytosol] => ADP [cytosol] + H [cytosol] + phosphatidylethanolamine-ditetradecanoyl-n-C140 [periplasm] + Phosphate [cytosol]
   Genes: NGO1682 and NGO1801
   MetaNetX MNXR102442

14. Phosphatidylethanolamine transport via ABC system (n-C14:1, periplasm) (PE141abcpp)
   ATP [cytosol] + H2O [cytosol] + phosphatidylethanolamine-ditetradec-7-enoyl-n-C141 [cytosol] => ADP [cytosol] + H [cytosol] + phosphatidylethanolamine-ditetradec-7-enoyl-n-C141 [periplasm] + Phosphate [cytosol]
   Genes: NGO1682 and NGO1801
   MetaNetX MNXR102443

15. Phosphatidylethanolamine transport via ABC system (n-C16:0, periplasm) (PE160abcpp)
   ATP [cytosol] + H2O [cytosol] + phosphatidylethanolamine-dihexadecanoyl-n-C160 [cytosol] => ADP [cytosol] + H [cytosol] + phosphatidylethanolamine-dihexadecanoyl-n-C160 [periplasm] + Phosphate [cytosol]
   Genes: NGO1682 and NGO1801
   MetaNetX MNXR102444

16. Phosphatidylethanolamine transport via ABC system (n-C18:0, periplasm) (PE180abcpp)
   ATP [cytosol] + H2O [cytosol] + phosphatidylethanolamine-dioctadecanoyl-n-C180 [cytosol] => ADP [cytosol] + H [cytosol] + phosphatidylethanolamine-dioctadecanoyl-n-C180 [periplasm] + Phosphate [cytosol]
   Genes: NGO1682 and NGO1801
   MetaNetX MNXR102450

17. Phosphatidylglycerol transport via ABC system (n-C12:0, periplasm) (PG120abcpp)
   ATP [cytosol] + H2O [cytosol] + Phosphatidylglycerol-didodecanoyl-n-C120 [cytosol] => ADP [cytosol] + H [cytosol] + Phosphatidylglycerol-didodecanoyl-n-C120 [periplasm] + Phosphate [cytosol]
   Genes: NGO1682 and NGO1801
   MetaNetX MNXR102516

18. Phosphatidylglycerol transport via ABC system (n-C14:0, periplasm) (PG140abcpp)
   ATP [cytosol] + H2O [cytosol] + Phosphatidylglycerol-ditetradecanoyl-n-C140 [cytosol] => ADP [cytosol] + H [cytosol] + Phosphatidylglycerol-ditetradecanoyl-n-C140 [periplasm] + Phosphate [cytosol]
   Genes: NGO1682 and NGO1801
   MetaNetX MNXR102517

19. Phosphatidylglycerol transport via ABC system (n-C14:1, periplasm) (PG141abcpp)
   ATP [cytosol] + H2O [cytosol] + Phosphatidylglycerol-ditetradec-7-enoyl-n-C141 [cytosol] => ADP [cytosol] + H [cytosol] + Phosphatidylglycerol-ditetradec-7-enoyl-n-C141 [periplasm] + Phosphate [cytosol]
   Genes: NGO1682 and NGO1801
   MetaNetX MNXR102518

20. Phosphatidylglycerol transport via ABC system (n-C16:0, periplasm) (PG160abcpp)
   ATP [cytosol] + H2O [cytosol] + Phosphatidylglycerol-dihexadecanoyl-n-C160 [cytosol] => ADP [cytosol] + H [cytosol] + Phosphatidylglycerol-dihexadecanoyl-n-C160 [periplasm] + Phosphate [cytosol]
   Genes: NGO1682 and NGO1801
   MetaNetX MNXR102519

21. Phosphatidylglycerol transport via ABC system (n-C18:0, periplasm) (PG180abcpp)
   ATP [cytosol] + H2O [cytosol] + Phosphatidylglycerol-dioctadecanoyl-n-C180 [cytosol] => ADP [cytosol] + H [cytosol] + Phosphatidylglycerol-dioctadecanoyl-n-C180 [periplasm] + Phosphate [cytosol]
   Genes: NGO1682 and NGO1801
   MetaNetX MNXR102521

22. L-proline reversible transport via proton symport (periplasm) (PROt2rpp)
   H [periplasm] + L-Proline [periplasm] => H [cytosol] + L-Proline [cytosol]
   Genes: NGO1290 or NGO1787
   Rhea 28963, 28964; MetaNetX MNXR103211

23. Thiamine transport via ABC system (periplasm) (THMabcpp)
   ATP [cytosol] + H2O [cytosol] + Thiamin [periplasm] => ADP [cytosol] + H [cytosol] + Phosphate [cytosol] + Thiamin [cytosol]
   Genes: NGO2078 and NGO2056 and Orphan
   MetaNetX MNXR138862

24. Xanthine transport in via proton symport (periplasm) (XANt2pp)
   H [periplasm] + Xanthine [periplasm] => H [cytosol] + Xanthine [cytosol]
   Genes: NGO1527 or NGO2009
   Rhea 29663, 29664; MetaNetX MNXR105227